# Phosphotransferase system (PTS) - Methylobacterium sp. NMS14P
KEGG pathway mens02060
Organism: Methylobacterium sp. NMS14P (Prokaryotes > Bacteria > Alphaproteobacteria > Methylobacterium)
Projected from a reference pathway through KEGG orthologs, so not all of it need apply to this organism.
Only part of this genome's gene assignments is listed here.
Class: Environmental Information Processing > Membrane transport

[Interactions and regulation (reference wiring, genes placed by orthology)]
  pfkB is linked to beta-D-Fructose 1,6-bisphosphate (relation type not given).

[Genes]
  pfkB (LOK46_01455): 1-phosphofructokinase [K00882; EC 2.7.1.56]
  ptsP (LOK46_00680): phosphotransferase system, enzyme I, PtsP [K08484; EC 2.7.3.9]
  ptsP (LOK46_01450): multiphosphoryl transfer protein [K23993; EC 2.7.3.9, 2.7.1.202]
